Pathway: Arginine biosynthesis - Corynebacterium pseudotuberculosis P54B96
KEGG pathway cpp00220
Organism: Corynebacterium pseudotuberculosis P54B96 (Prokaryotes > Bacteria > Actinomycetota > Corynebacterium)
Projected from a reference pathway through KEGG orthologs, so not all of it need apply to this organism.
Class: Metabolism > Amino acid metabolism

## Ornithine biosynthesis, glutamate => ornithine (module M00028, complete in this genome)
1. L-Glutamate => N-Acetyl-L-glutamate. Acetyl-CoA + L-Glutamate <=> CoA + N-Acetyl-L-glutamate (R00259, EC 2.3.1.1). Catalysed by glutamate N-acetyltransferase / amino-acid N-acetyltransferase: argJ (CpP54B96_0964); N-acetylglutamate synthase: CpP54B96_1853.
2. N-Acetyl-L-glutamate => N-Acetyl-L-glutamate 5-phosphate. ATP + N-Acetyl-L-glutamate <=> ADP + N-Acetyl-L-glutamate 5-phosphate (R02649, EC 2.7.2.8). Catalysed by acetylglutamate kinase: argB (CpP54B96_0965).
3. N-Acetyl-L-glutamate 5-phosphate => N-Acetyl-L-glutamate 5-semialdehyde. N-Acetyl-L-glutamate 5-semialdehyde + Orthophosphate + NADP+ <=> N-Acetyl-L-glutamate 5-phosphate + NADPH + H+ (R03443, EC 1.2.1.38). Catalysed by N-acetyl-gamma-glutamyl-phosphate reductase: argC (CpP54B96_0963).
4. N-Acetyl-L-glutamate 5-semialdehyde => N-Acetylornithine. N-Acetylornithine + 2-Oxoglutarate <=> N-Acetyl-L-glutamate 5-semialdehyde + L-Glutamate (R02283, EC 2.6.1.11). Catalysed by acetylornithine/N-succinyldiaminopimelate aminotransferase: argD (CpP54B96_0966).
5. N-Acetylornithine <=> L-Ornithine. N-Acetylornithine + L-Glutamate <=> L-Ornithine + N-Acetyl-L-glutamate (R02282, EC 2.3.1.35). Catalysed by glutamate N-acetyltransferase / amino-acid N-acetyltransferase: argJ.

## Arginine biosynthesis, ornithine => arginine (module M00844, complete in this genome)
1. Carbamoyl phosphate + L-Ornithine => L-Citrulline. Carbamoyl phosphate + L-Ornithine <=> Orthophosphate + L-Citrulline (R01398, EC 2.1.3.3). Catalysed by ornithine carbamoyltransferase: argF (CpP54B96_0967).
2. L-Citrulline + L-Aspartate => N-(L-Arginino)succinate. ATP + L-Citrulline + L-Aspartate <=> AMP + Diphosphate + N-(L-Arginino)succinate (R01954, EC 6.3.4.5). Catalysed by argininosuccinate synthase: argG (CpP54B96_0969).
3. N-(L-Arginino)succinate => L-Arginine + Fumarate. N-(L-Arginino)succinate <=> Fumarate + L-Arginine (R01086, EC 4.3.2.1). Catalysed by argininosuccinate lyase: argH (CpP54B96_0970).

## Ornithine-ammonia cycle (module M00978, partly present)
1. Ammonia => L-Glutamine. ATP + L-Glutamate + Ammonia <=> ADP + Orthophosphate + L-Glutamine (R00253, EC 6.3.1.2). Catalysed by glutamine synthetase: glnA2 (CpP54B96_1509), glnA (CpP54B96_1468).
2. L-Glutamine => Carbamoyl phosphate. 2 ATP + L-Glutamine + HCO3- + H2O <=> 2 ADP + Orthophosphate + L-Glutamate + Carbamoyl phosphate (R00575, EC 6.3.5.5). Catalysed by carbamoyl-phosphate synthase large subunit: carB (CpP54B96_1148); carbamoyl-phosphate synthase small subunit: carA (CpP54B96_1149).
3. Carbamoyl phosphate => L-Citrulline. Reaction R01398 (argF), as in step 1 of module M00844.
4. L-Citrulline => N-(L-Arginino)succinate. Reaction R01954 (argG), as in step 2 of module M00844.
5. N-(L-Arginino)succinate => L-Arginine. Reaction R01086 (argH), as in step 3 of module M00844.
6. L-Arginine => CO2 + Ammonia. Reaction R13308. No gene is listed for this step.

## Further reactions
  L-Glutamate <=> Ammonia. L-Glutamate + NADP+ + H2O <=> 2-Oxoglutarate + Ammonia + NADPH + H+ (R00248, EC 1.4.1.4). Catalysed by glutamate dehydrogenase (NADP+): gdh (CpP54B96_1362).
  L-Glutamine => Ammonia. L-Glutamine + H2O <=> L-Glutamate + Ammonia (R00256, EC 3.5.1.2, 6.3.5.5). Catalysed by carbamoyl-phosphate synthase large subunit: carB; carbamoyl-phosphate synthase small subunit: carA; phosphoribosylformylglycinamidine synthase subunit PurQ / glutaminase: purQ (CpP54B96_1758).
  Urea => Ammonia + HCO3-. Urea + 2 H2O <=> HCO3- + 2 Ammonia (R13420, EC 3.5.1.5). Catalysed by urease subunit alpha: ureC (CpP54B96_1952); urease subunit beta: ureB (CpP54B96_1953); urease subunit gamma: ureA (CpP54B96_1954).
  2-Oxoglutarate => L-Glutamate. L-Alanine + 2-Oxoglutarate <=> Pyruvate + L-Glutamate (R00258, EC 2.6.1.2). Catalysed by alanine-synthesizing transaminase: aspC (CpP54B96_1957).

## Modules complete in this genome
  Ornithine biosynthesis, glutamate => ornithine (M00028)
  Arginine biosynthesis, ornithine => arginine (M00844)
